Cell wall biosynthesis in Acinetobacter baumannii NIPH 335
Subsystem of AGORA2 Acinetobacter baumannii NIPH 335, a genome-scale metabolic model of Acinetobacter baumannii NIPH 335, version 2.01. It holds 43 reactions and 17 genes.

- Acetyl-CoA + D-Glucosamine 1-phosphate → N-Acetyl-D-glucosamine 1-phosphate + CoA + H+ in the cytosol. glucosamine-1-phosphate N-acetyltransferase (EC 2.3.1.157), encoded by 1217633.3.85_5_4.peg.
- ATP + Ammonium + Undecaprenyl-diphospho-N-acetylmuramoyl-(N-acetylglucosamine)-L-alanyl-D-glutamyl-L-lysyl-D-alanyl-D-alanine → ADP + H+ + phosphate + Undecaprenyl-diphospho-N-acetylmuramoyl-(N-acetylglucosamine)-L-alanyl-D-glutaminyl-L-lysyl-D-alanyl-D-alanine in the cytosol. glutamine synthetase (uaaAgld) (EC 6.3.1.2), encoded by F920_RS16930.
- 3-hydroxyadipyl-CoA + NAD+ → 2 H+ + NADH + 3-Oxoadipyl-CoA in the cytosol. 3-hydroxybutyryl-CoA dehydrogenase (EC 1.1.1.157), no gene assigned.
- Glycerol 3-phosphate + fa6coa,Iso-C16:0 CoA Isohexadecanoyl-CoA ⇌ 1-hexadecanoyl-sn-glycerol 3-phosphate + CoA in the cytosol. Hexadecanoyl(palmitoyl)-glycerol-3-phosphate O-acyltransferase, encoded by F920_RS06500.
- D-Glucosamine 1-phosphate ⇌ D-Glucosamine 6-phosphate in the cytosol. phosphoglucosamine mutase (EC 5.4.2.10), encoded by 1217633.3.181_3.peg.
- Prenol-45n teichoic acid + 45 UDPglucose ⇌ 45 H+ + Prenol-45n teichoic acid-glucose substituted + 45 UDP in the cytosol. Polyglycerol-phosphate alpha-glucosyltransferase, encoded by F920_RS07470.
- Glycerol 3-phosphate + Stearoyl-CoA (n-C18:0CoA) → 1-octadecanoyl-sn-glycerol 3-phosphate + CoA in the cytosol. Stearoyl-glycerol-3-phosphate O-acyltransferase, encoded by F920_RS06500.
- Glycerol 3-phosphate + Tetradecanoyl-CoA (n-C14:0CoA) ⇌ 1-tetradecanoyl-sn-glycerol 3-phosphate + CoA in the cytosol. Tetradecanoyl-CoA(myristoyl)-glycerol-3-phosphate O-acyltransferase, encoded by F920_RS06500.
- dTDP-4-dehydro-6-deoxy-alpha-D-glucose(2-) → dTDP-4-dehydro-6-deoxy-L-mannose(2-) in the cytosol. DTDP-4-Dehydrorhamnose 3, 5-Epimerase (EC 5.1.3.13), no gene assigned.
- Myristoyllipoteichoic acid (n=24), linked, unsubstituted + 24 UDPglucose ⇌ 24 H+ + Myristoyllipoteichoic acid (n=24), linked, glucose substituted + 24 UDP in the cytosol. Myristoyl-lipoteichoic acid synthesis n=24 linked glucose substituted, encoded by F920_RS07470.
- Palmitoyllipoteichoic acid (n=24), linked, unsubstituted + 24 UDPglucose ⇌ 24 H+ + Palmitoyllipoteichoic acid (n=24), linked, glucose substituted + 24 UDP in the cytosol. Palmitoyl-lipoteichoic acid synthesis n=24 linked glucose substituted, encoded by F920_RS07470.
- Stearoyllipoteichoic acid (n=24), linked, unsubstituted + 24 UDPglucose ⇌ 24 H+ + Stearoyllipoteichoic acid (n=24), linked, glucose substituted + 24 UDP in the cytosol. Stearoyl-lipoteichoic acsd synthesis n=24 linked glucose substituted, encoded by F920_RS07470.
- Anteisopentadecanoyllipoteichoic acid (n=24), linked, unsubstituted + 24 UDPglucose ⇌ Anteisopentadecanoyllipoteichoic acid (n=24), linked, glucose substituted + 24 H+ + 24 UDP in the cytosol. Anteisopentadecanoyl-lipoteichoic acid synthesis n=24 linked glucose substituted, encoded by F920_RS07470.
- Anteisoheptadecanoyllipoteichoic acid (n=24), linked, unsubstituted + 24 UDPglucose ⇌ Anteisoheptadecanoyllipoteichoic acid (n=24), linked, glucose substituted + 24 H+ + 24 UDP in the cytosol. Anteisoheptadecanoyl-lipoteichoic acid synthesis n=24 linked glucose substituted, encoded by F920_RS07470.
- Isotetradecanoyllipoteichoic acid (n=24), linked, unsubstituted + 24 UDPglucose ⇌ 24 H+ + Isotetradecanoyllipoteichoic acid (n=24), linked, glucose substituted + 24 UDP in the cytosol. Isotetradecanoyl-lipoteichoic acid synthesis n=24 linked glucose substituted, encoded by F920_RS07470.
- Isopentadecanoyllipoteichoic acid (n=24), linked, unsubstituted + 24 UDPglucose ⇌ 24 H+ + Isopentadecanoyllipoteichoic acid (n=24), linked, glucose substituted + 24 UDP in the cytosol. Isopentadecanoyl-lipoteichoic acid synthesis n=24 linked glucose substituted, encoded by F920_RS07470.
- Isohexadecanoyllipoteichoic acid (n=24), linked, unsubstituted + 24 UDPglucose ⇌ 24 H+ + Isohexadecanoyllipoteichoic acid (n=24), linked, glucose substituted + 24 UDP in the cytosol. Isohexadecanoyl-lipoteichoic acid synthesis n=24 linked glucose substituted, encoded by F920_RS07470.
- Isoheptadecanoyllipoteichoic acid (n=24), linked, unsubstituted + 24 UDPglucose ⇌ 24 H+ + Isoheptadecanoyllipoteichoic acid (n=24), linked, glucose substituted + 24 UDP in the cytosol. Isoheptadecanoyl-lipoteichoic acid synthesis n=24 linked glucose substituted, encoded by F920_RS07470.
- Myristoyllipoteichoic acid (n=24), linked, unsubstituted + 24 UDP-N-acetyl-alpha-D-glucosamine(2-) ⇌ 24 H+ + Myristoyllipoteichoic acid (n=24), linked, N-acetyl-D-glucosamine + 24 UDP in the cytosol. myristoyl-lipoteichoic acid synthesis (n=24), linked, N-acetylglucosamine substituted (EC 2.7.8.-), encoded by F920_RS22515.
- Palmitoyllipoteichoic acid (n=24), linked, unsubstituted + 24 UDP-N-acetyl-alpha-D-glucosamine(2-) ⇌ 24 H+ + Palmitoyllipoteichoic acid (n=24), linked, N-acetyl-D-glucosamine + 24 UDP in the cytosol. palmitoyl-lipoteichoic acid synthesis (n=24), linked, N-acetylglucosamine substituted (EC 2.7.8.-), encoded by F920_RS22515.
- Stearoyllipoteichoic acid (n=24), linked, unsubstituted + 24 UDP-N-acetyl-alpha-D-glucosamine(2-) ⇌ 24 H+ + Stearoyllipoteichoic acid (n=24), linked, N-acetyl-D-glucosamine + 24 UDP in the cytosol. stearoyl-lipoteichoic acid synthesis (n=24), linked, N-acetylglucosamine substituted (EC 2.7.8.-), encoded by F920_RS22515.
- Anteisopentadecanoyllipoteichoic acid (n=24), linked, unsubstituted + 24 UDP-N-acetyl-alpha-D-glucosamine(2-) ⇌ Anteisopentadecanoyllipoteichoic acid (n=24), linked, N-acetyl-D-glucosamine + 24 H+ + 24 UDP in the cytosol. anteisopentadecanoyl-lipoteichoic acid synthesis (n=24), linked, N-acetylglucosamine substituted (EC 2.7.8.-), encoded by F920_RS22515.
- Anteisoheptadecanoyllipoteichoic acid (n=24), linked, unsubstituted + 24 UDP-N-acetyl-alpha-D-glucosamine(2-) ⇌ Anteisoheptadecanoyllipoteichoic acid (n=24), linked, N-acetyl-D-glucosamine + 24 H+ + 24 UDP in the cytosol. anteisoheptadecanoyl-lipoteichoic acid synthesis (n=24), linked, N-acetylglucosamine substituted (EC 2.7.8.-), encoded by F920_RS22515.
- Isotetradecanoyllipoteichoic acid (n=24), linked, unsubstituted + 24 UDP-N-acetyl-alpha-D-glucosamine(2-) ⇌ 24 H+ + Isotetradecanoyllipoteichoic acid (n=24), linked, N-acetyl-D-glucosamine + 24 UDP in the cytosol. isotetradecanoyl-lipoteichoic acid synthesis (n=24), linked, N-acetylglucosamine substituted (EC 2.7.8.-), encoded by F920_RS22515.
- Isopentadecanoyllipoteichoic acid (n=24), linked, unsubstituted + 24 UDP-N-acetyl-alpha-D-glucosamine(2-) ⇌ 24 H+ + Isopentadecanoyllipoteichoic acid (n=24), linked, N-acetyl-D-glucosamine + 24 UDP in the cytosol. isopentadecanoyl-lipoteichoic acid synthesis (n=24), linked, N-acetylglucosamine substituted (EC 2.7.8.-), encoded by F920_RS22515.
- Isohexadecanoyllipoteichoic acid (n=24), linked, unsubstituted + 24 UDP-N-acetyl-alpha-D-glucosamine(2-) ⇌ 24 H+ + Isohexadecanoyllipoteichoic acid (n=24), linked, N-acetyl-D-glucosamine + 24 UDP in the cytosol. isohexadecanoyl-lipoteichoic acid synthesis (n=24), linked, N-acetylglucosamine substituted (EC 2.7.8.-), encoded by F920_RS22515.
- Isoheptadecanoyllipoteichoic acid (n=24), linked, unsubstituted + 24 UDP-N-acetyl-alpha-D-glucosamine(2-) ⇌ 24 H+ + Isoheptadecanoyllipoteichoic acid (n=24), linked, N-acetyl-D-glucosamine + 24 UDP in the cytosol. isoheptadecanoyl-lipoteichoic acid synthesis (n=24), linked, N-acetylglucosamine substituted (EC 2.7.8.-), encoded by F920_RS22515.
- H+ + NADPH + UDP-N-acetyl-3-O-(1-carboxyvinyl)-D-glucosamine → NADP+ + UDP-N-acetylmuramate in the cytosol. UDP-N-acetylenolpyruvoylglucosamine reductase (EC 1.1.1.158), encoded by F920_RS11905.
- L-alanine + ATP + UDP-N-acetylmuramate → ADP + H+ + phosphate + UDP-N-acetylmuramoyl-L-alanine in the cytosol. UDP-N-acetylmuramoyl-L-alanine synthetase (EC 6.3.2.8), encoded by F920_RS05250.
- ATP + D-Glutamate + UDP-N-acetylmuramoyl-L-alanine → ADP + H+ + phosphate + UDP-N-acetylmuramoyl-L-alanyl-D-glutamate in the cytosol. UDP-N-acetylmuramoyl-L-alanyl-D-glutamate synthetase (EC 6.3.2.9), encoded by F920_RS21680.
- meso-2,6-Diaminoheptanedioate + ATP + UDP-N-acetylmuramoyl-L-alanyl-D-glutamate → ADP + H+ + phosphate + UDP-N-acetylmuramoyl-L-alanyl-D-gamma-glutamyl-meso-2,6-diaminopimelate in the cytosol. UDP-N-acetylmuramoyl-L-alanyl-D-glutamyl-meso-2,6-diaminopimelate synthetase (EC 6.3.2.13), encoded by F920_RS05935.
- D-Alanyl-D-alanine + ATP + UDP-N-acetylmuramoyl-L-alanyl-D-gamma-glutamyl-meso-2,6-diaminopimelate → ADP + H+ + phosphate + UDP-N-acetylmuramoyl-L-alanyl-D-glutamyl-meso-2,6-diaminopimeloyl-D-alanyl-D-alanine in the cytosol. UDP-N-acetylmuramoyl-L-alanyl-D-glutamyl-meso-2,6-diaminopimeloyl-D-alanyl-D-alanine synthetase (EC 6.3.2.15), no gene assigned.
- Undecaprenyl phosphate + UDP-N-acetylmuramoyl-L-alanyl-D-glutamyl-meso-2,6-diaminopimeloyl-D-alanyl-D-alanine → Undecaprenyl-diphospho-N-acetylmuramoyl-L-alanyl-D-glutamyl-meso-2,6-diaminopimeloyl-D-alanyl-D-alanine + UMP in the cytosol. phospho-N-acetylmuramoyl-pentapeptide-transferase (meso-2,6-diaminopimelate) (EC 2.7.8.13), encoded by F920_RS05945.
- UDP-N-acetyl-alpha-D-glucosamine(2-) + Undecaprenyl-diphospho-N-acetylmuramoyl-L-alanyl-D-glutamyl-meso-2,6-diaminopimeloyl-D-alanyl-D-alanine → H+ + Undecaprenyl-diphospho-N-acetylmuramoyl-(N-acetylglucosamine)-L-ala-D-glu-meso-2,6-diaminopimeloyl-D-ala-D-ala + UDP in the cytosol. UDP-N-acetylglucosamine-N-acetylmuramyl-(pentapeptide)pyrophosphoryl-undecaprenol N-acetylglucosamine transferase (EC 2.4.1.227), encoded by F920_RS05245.
- ATP + Ammonium + Undecaprenyl-diphospho-N-acetylmuramoyl-(N-acetylglucosamine)-L-ala-D-glu-meso-2,6-diaminopimeloyl-D-ala-D-ala → ADP + H+ + phosphate + Undecaprenyl-diphospho-N-acetylmuramoyl-(N-acetylglucosamine)-L-alanyl-D-glutaminyl-meso-2,6-diaminopimeloyl-D-alanyl-D-alanine in the cytosol. glutamine synthetase (uaagmda) (EC 6.3.1.2), encoded by F920_RS16930.
- Peptidoglycan polymer (n-1 subunits) + H+ + Undecaprenyl-diphospho-N-acetylmuramoyl-(N-acetylglucosamine)-L-ala-D-glu-meso-2,6-diaminopimeloyl-D-ala-D-ala → Peptidoglycan polymer (n subunits) + CO2 + Undecaprenyl diphosphate in the cytosol. Peptidoglycan subunit synthesis, encoded by F920_RS05960 or F920_RS10700.
- H2O + Undecaprenyl diphosphate → H+ + phosphate + Undecaprenyl phosphate in the cytosol. undecaprenyl-diphosphatase (EC 3.6.1.27), encoded by F920_RS08135.
- UDP-N-acetyl-alpha-D-glucosamine(2-) + Undecaprenyl phosphate → UMP + Undecaprenyl diphospho N-acetyl-glucosamine in the cytosol. UDP-N-acetylglucosamine:undecaprenylphosphate N-acetylglucosamine -1-phosphate transferase (EC 2.7.8.33), encoded by F920_RS22515.
- UDP-N-acetylmuramoyl-L-alanyl-gamma-D-glutamyl-L-lysyl-D-alanyl-D-alanine + Undecaprenyl phosphate → Undecaprenyl-diphospho-N-acetylmuramoyl-L-alanyl-gamma-D-glutamyl-L-lysyl-D-alanyl-D-alanine + UMP in the cytosol. phospho-N-acetylmuramoyl-pentapeptide-transferase (gamma-glutamate) (EC 2.7.8.13), encoded by F920_RS05945.
- Undecaprenyl-diphospho-N-acetylmuramoyl-L-alanyl-gamma-D-glutamyl-L-lysyl-D-alanyl-D-alanine + UDP-N-acetyl-alpha-D-glucosamine(2-) → H+ + Undecaprenyl-diphospho-N-acetylmuramoyl-(N-acetylglucosamine)-L-alanyl-gamma-D-glutamyl-L-lysyl-D-alanyl-D-alanine + UDP in the cytosol. UDP-N-acetylglucosamine-N-acetylmuramyl-(pentapeptide)pyrophosphoryl-undecaprenol N-acetylglucosamine transferase (EC 2.4.1.227), encoded by F920_RS05245.
- ATP + Ammonium + Undecaprenyl-diphospho-N-acetylmuramoyl-(N-acetylglucosamine)-L-alanyl-gamma-D-glutamyl-L-lysyl-D-alanyl-D-alanine → ADP + H+ + phosphate + Undecaprenyl-diphospho-N-acetylmuramoyl-(N-acetylglucosamine)-L-alanyl-D-isoglutaminyl-L-lysyl-D-alanyl-D-alanine in the cytosol. glutamine synthetase (uaaGgla) (EC 6.3.1.2), encoded by F920_RS16930.
- Farnesyl diphosphate + 8 Isopentenyl diphosphate → 8 Diphosphate + Undecaprenyl diphosphate in the cytosol. Undecaprenyl diphosphate synthase (EC 2.5.1.31), encoded by F920_RS12165.
- 2-Octaprenyl-6-methoxy-1,4-benzoquinone + S-Adenosyl-L-methionine → 2-Octaprenyl-3-methyl-6-methoxy-1,4-benzoquinone + S-Adenosyl-L-homocysteine + H+ in the cytosol. URFGTT (EC 2.1.1.-), encoded by 1217633.3.3367_13.peg.